One subsystem of GCF_964252455.1 (pascalaldo/bigg_models_data), a genome-scale metabolic model of an organism or community that the file does not name: 4 reactions and 5 genes.
The model file names no subsystems; reactions are grouped by the subsystem or pathway that their identifiers have in BiGG, VMH, KEGG or MetaCyc, so a group may be only a fragment of its pathway.

1. Galactose-6-phosphate isomerase
   D-Galactose 6-phosphate <-> D-Tagatose 6-phosphate  (cytosol)
   Genes: CLOINNGCF_964252455_11115 and CLOINNGCF_964252455_20260

2. CT6PT
   CTP + D-Tagatose 6-phosphate -> CDP + H+ + D-Tagatose 1,6-biphosphate  (cytosol)
   Genes: CLOINNGCF_964252455_09790

3. UT6PT
   D-Tagatose 6-phosphate + UTP -> H+ + D-Tagatose 1,6-biphosphate + UDP  (cytosol)
   Genes: CLOINNGCF_964252455_09790

4. Aldose 1-epimerase (galactose), EC 5.1.3.3
   Beta D-Galactose -> D-Galactose  (cytosol)
   Genes: CLOINNGCF_964252455_11820 or CLOINNGCF_964252455_15725

Subsystem: Galactose metabolism